One subsystem of The Consensus Genome-Scale Metabolic Model of Yeast (hongzhonglu/digital_cell_course), a genome-scale metabolic model of Saccharomyces cerevisiae S288C: 13 reactions and 15 genes.

1. acetyl-CoA synthetase, EC 6.2.1.1
   acetate + ATP + coenzyme A → acetyl-CoA + AMP + diphosphate  (cytoplasm)
   Genes: ACS1 or ACS2
   Evidence: PMID 8910545
   KEGG R00235; MetaNetX MNXR95413

2. aldehyde dehydrogenase (acetylaldehyde, NADP), EC 1.2.1.5
   acetaldehyde + H2O + NADP(+) → acetate + 2 H+ + NADPH  (mitochondrion)
   Genes: ALD5 or ALD4
   Evidence: PMID 15256563
   KEGG R00711; MetaNetX MNXR95750

3. succinyl-CoA:acetate CoA transferase, EC 3.1.2.1
   acetate + succinyl-CoA ⇌ acetyl-CoA + succinate  (mitochondrion)
   Genes: ACH1
   Evidence: PMID 19298859
   KEGG R10343; MetaNetX MNXR104636

4. acetyl-CoA hydrolase, EC 3.1.2.1
   acetyl-CoA + H2O → acetate + coenzyme A + H+  (mitochondrion)
   Genes: ACH1
   KEGG R00227; MetaNetX MNXR95363

5. homocitrate synthase, EC 2.3.3.14
   2-oxoglutarate + acetyl-CoA + H2O → coenzyme A + H+ + homocitrate  (mitochondrion)
   Genes: LYS21 or LYS20
   KEGG R00271; MetaNetX MNXR141692
   Note: MetaNetX ID curated (PR #220)

6. homocitrate synthase, EC 2.3.3.14
   2-oxoglutarate + acetyl-CoA + H2O → coenzyme A + H+ + homocitrate  (nucleus)
   Genes: LYS21 or LYS20
   KEGG R00271; MetaNetX MNXR141692
   Note: MetaNetX ID curated (PR #220)

7. L-lactaldehyde:NADP+ 1-oxidoreductase, EC 1.1.1.-, 1.1.1.21, 1.1.1.265, 1.1.1.283
   H+ + methylglyoxal + NADPH → (S)-lactaldehyde + NADP(+)  (cytoplasm)
   Genes: GRE3 or GRE2
   Evidence: PMID 12722185
   KEGG R02260; MetaNetX MNXR101010

8. lactaldehyde dehydrogenase
   (S)-lactaldehyde + H2O + NAD → (S)-lactate + 2 H+ + NADH  (cytoplasm)
   Genes: GRE2
   Evidence: PMID 3908097
   KEGG R01446; MetaNetX MNXR101018

9. lactoylglutathione lyase, EC 4.4.1.5
   glutathione + methylglyoxal → (R)-S-lactoylglutathione  (cytoplasm)
   Genes: GLO1
   KEGG R02530; MetaNetX MNXR100355

10. malic enzyme (NAD), EC 1.1.1.38
   (S)-malate + NAD → carbon dioxide + NADH + pyruvate  (mitochondrion)
   Genes: MAE1
   Evidence: PMID 9603875, 15491864, 22851014
   KEGG R00214; MetaNetX MNXR101446

11. (R)-2-hydroxyglutarate:pyruvate oxidoreductase, EC 1.1.99.40
   pyruvate + 2-hydroxyglutarate → (R)-lactate + 2-oxoglutarate  (mitochondrion)
   Genes: DLD2 or DLD3
   Rhea 51608; KEGG R11593; MetaNetX MNXR169718

12. malic enzyme (NADP), EC 1.1.1.38
   (S)-malate + NADP(+) → carbon dioxide + NADPH + pyruvate  (mitochondrion)
   Genes: MAE1
   Evidence: PMID 9603875, 15491864, 22851014
   KEGG R00214; MetaNetX MNXR101446

13. pyruvate carboxylase, EC 6.4.1.1
   ATP + bicarbonate + pyruvate → ADP + H+ + oxaloacetate + phosphate  (cytoplasm)
   Genes: PYC2 or PYC1
   KEGG R00344; MetaNetX MNXR102391

Genes: ACH1, ACS1, ACS2, ALD5, ALD4, LYS21, LYS20, GRE3, GRE2, GLO1, MAE1, PYC2, PYC1, DLD2, DLD3

Subsystem: Pyruvate metabolism